One subsystem of SRR9219977.asm1 (Gibbons-Lab/2021_microbiome_course_data), a genome-scale metabolic model of an organism or community that the file does not name: 10 reactions and 1 gene.
The model file names no subsystems; reactions are grouped by the subsystem or pathway that their identifiers have in BiGG, VMH, KEGG or MetaCyc, so a group may be only a fragment of its pathway.

1. TNT nitroreductase 4 Hydroxylamino 2 6 dinitrotoluene
   H+ + 2 NADPH + 2 4 6 Trinitrotoluene → 4 Hydroxylamino 2 6 dinitrotoluene + H2O + 2 NADP+  (cytosol)
   Genes: k141_255_53

2. 2 4 6 dinitrotoluene meisenheimer dihydrideTNT derived hydroxylamines condensation
   4 Hydroxylamino 2 6 dinitrotoluene + 2 4 6 trinitrotoluene Meisenheimer dihydride complex → N N bis 3 5 dinitrotolyl amine + H2O + Nitrite  (cytosol)
   Genes: none (spontaneous)

3. N N bis 3 5 dinitrotolyl  amine extrusion pump
   N N bis 3 5 dinitrotolyl amine [cytosol] + H+ [periplasm] → N N bis 3 5 dinitrotolyl amine [extracellular space] + H+ [cytosol]

4. TNT nitroreductase 4 Hydroxylamino 2 6 dinitrotoluene
   H+ + 2 NADH + 2 4 6 Trinitrotoluene → 4 Hydroxylamino 2 6 dinitrotoluene + H2O + 2 NAD+  (cytosol)
   Genes: k141_255_53

5. TNT nitroreductase 2 Hydroxylamino 4 6 dinitrotoluene
   H+ + 2 NADPH + 2 4 6 Trinitrotoluene → 2 Hydroxylamino 4 6 dinitrotoluene + H2O + 2 NADP+  (cytosol)
   Genes: k141_255_53

6. 2 4 6 dinitrotoluene meisenheimer dihydrideTNT derived hydroxylamines condensation
   2 Hydroxylamino 4 6 dinitrotoluene + 2 4 6 trinitrotoluene Meisenheimer dihydride complex → N 2 methyl 3 5 dinitrophenyl 4 methyl 3 5 dinitroaniline + H2O + Nitrite  (cytosol)
   Genes: none (spontaneous)

7. N  2 methyl 3 5 dinitrophenyl  4 methyl 3 5 dinitroaniline extrusion pump
   N 2 methyl 3 5 dinitrophenyl 4 methyl 3 5 dinitroaniline [cytosol] + H+ [periplasm] → N 2 methyl 3 5 dinitrophenyl 4 methyl 3 5 dinitroaniline [extracellular space] + H+ [cytosol]

8. TNT nitroreductase 2 Hydroxylamino 4 6 dinitrotoluene
   H+ + 2 NADH + 2 4 6 Trinitrotoluene → 2 Hydroxylamino 4 6 dinitrotoluene + H2O + 2 NAD+  (cytosol)
   Genes: k141_255_53

9. TNT nitroreductase Meisenheimer monohydride complex forming
   H+ + NADPH + 2 2 4 6 Trinitrotoluene → NADP+ + 2 2 4 6 Trinitrotoluene Meisenheimer monohydride complex  (cytosol)
   Genes: k141_255_53

10. TNT nitroreductase Meisenheimer dihydride complex forming
   H+ + NADPH + 2 2 4 6 Trinitrotoluene Meisenheimer monohydride complex → NADP+ + 2 2 4 6 trinitrotoluene Meisenheimer dihydride complex  (cytosol)
   Genes: k141_255_53

Subsystem: Xenobiotic tolerance